One subsystem of 85963.7 (emmamglass/PATHGENN), a genome-scale metabolic model of Helicobacter pylori J99: 3 reactions and 2 genes.
The model file names no subsystems; reactions are grouped by the subsystem or pathway that their identifiers have in BiGG, VMH, KEGG or MetaCyc, so a group may be only a fragment of its pathway.
Gene identifiers with a prefix, such as hya:HY04AAS1_1631, appear to be sequence matches in KEGG and can belong to other species.

reaction | equation | compartment | EC | gene rule | PMID
2-phenyl-1,3-propanediol monocarbamate:NAD+ oxidoreductase | 2-Phenyl-1,3-propanediol monocarbamate + NAD ⇌ 3-Carbamoyl-2-phenylpropionaldehyde + NADH + H+ | cytosol | 1.1.1.1 | hya:HY04AAS1_1631 or mbq:K668_01660 | -
4-hydroxy-5-phenyltetrahydro-1,3-oxazin-2-one:NAD+ oxidoreductase | 4-Hydroxy-5-phenyltetrahydro-1,3-oxazin-2-one + NAD → 5-Phenyl-1,3-oxazinane-2,4-dione + NADH + H+ | cytosol | 1.1.1.1 | hya:HY04AAS1_1631 or mbq:K668_01660 | -
alcophosphamide:NAD+ oxidoreductase | Aldophosphamide + NADH + H+ ⇌ Alcophosphamide + NAD | cytosol | 1.1.1.1 | hya:HY04AAS1_1631 or mbq:K668_01660 | -

Subsystem: Drug metabolism - cytochrome P450